# Metabolic pathways - Escherichia coli O152:H28 SE11 (commensal) (part 4 of 10)
KEGG pathway ecy01100
Organism: Escherichia coli O152:H28 SE11 (commensal) (Prokaryotes > Bacteria > Enterobacteria > Escherichia)
The steps and any description are KEGG's general ones. This genome's genes are matched to them by orthology.

Lysine degradation, bacteria, L-lysine => succinate (module M00956, complete in this genome)
7) (S)-2-Hydroxyglutarate <=> 2-Oxoglutarate. (S)-2-Hydroxyglutarate + Quinone <=> 2-Oxoglutarate + Hydroquinone (R12217, EC 1.1.5.13). Catalysed by (S)-2-hydroxyglutarate dehydrogenase: ECSE_2913.

UDP-MurNAc biosynthesis, Fru-6P => UDP-MurNAc (module M00995, complete in this genome)
1) D-Fructose 6-phosphate <=> D-Glucosamine 6-phosphate. L-Glutamine + D-Fructose 6-phosphate <=> L-Glutamate + D-Glucosamine 6-phosphate (R00768, EC 2.6.1.16). Catalysed by glutamine---fructose-6-phosphate transaminase (isomerizing): ECSE_4019.
2) D-Glucosamine 6-phosphate <=> alpha-D-Glucosamine 1-phosphate. alpha-D-Glucosamine 1-phosphate <=> D-Glucosamine 6-phosphate (R02060, EC 5.4.2.10). Catalysed by phosphoglucosamine mutase: ECSE_3460.
3) alpha-D-Glucosamine 1-phosphate <=> N-Acetyl-alpha-D-glucosamine 1-phosphate. Acetyl-CoA + alpha-D-Glucosamine 1-phosphate <=> CoA + N-Acetyl-alpha-D-glucosamine 1-phosphate (R05332, EC 2.3.1.157). Catalysed by bifunctional UDP-N-acetylglucosamine pyrophosphorylase / glucosamine-1-phosphate N-acetyltransferase: ECSE_4020.
4) N-Acetyl-alpha-D-glucosamine 1-phosphate <=> UDP-N-acetyl-alpha-D-glucosamine. UTP + N-Acetyl-alpha-D-glucosamine 1-phosphate <=> Diphosphate + UDP-N-acetyl-alpha-D-glucosamine (R00416, EC 2.7.7.23). Catalysed by bifunctional UDP-N-acetylglucosamine pyrophosphorylase / glucosamine-1-phosphate N-acetyltransferase: ECSE_4020.
5) UDP-N-acetyl-alpha-D-glucosamine <=> UDP-N-acetyl-3-(1-carboxyvinyl)-D-glucosamine. Phosphoenolpyruvate + UDP-N-acetyl-alpha-D-glucosamine <=> UDP-N-acetyl-3-(1-carboxyvinyl)-D-glucosamine + Orthophosphate (R00660, EC 2.5.1.7). Catalysed by UDP-N-acetylglucosamine 1-carboxyvinyltransferase: ECSE_3473.
6) UDP-N-acetyl-3-(1-carboxyvinyl)-D-glucosamine <=> UDP-N-acetylmuramate. UDP-N-acetylmuramate + NAD+ <=> UDP-N-acetyl-3-(1-carboxyvinyl)-D-glucosamine + NADH + H+ (R03191, EC 1.3.1.98). Catalysed by UDP-N-acetylmuramate dehydrogenase: ECSE_4263. Alternatively: UDP-N-acetylmuramate + NADP+ <=> UDP-N-acetyl-3-(1-carboxyvinyl)-D-glucosamine + NADPH + H+ (R03192, EC 1.3.1.98). Catalysed by UDP-N-acetylmuramate dehydrogenase: ECSE_4263.

Tryptophan biosynthesis, chorismate => tryptophan (module M00023, complete in this genome)
1) Chorismate <=> Anthranilate. Chorismate + Ammonia <=> Anthranilate + Pyruvate + H2O (R00985, EC 4.1.3.27). Catalysed by anthranilate synthase component I: ECSE_1313; anthranilate synthase/phosphoribosyltransferase: ECSE_1312. Alternatively: Chorismate + L-Glutamine <=> Anthranilate + Pyruvate + L-Glutamate (R00986, EC 4.1.3.27). Catalysed by anthranilate synthase component I: ECSE_1313; anthranilate synthase/phosphoribosyltransferase: ECSE_1312.
2) Anthranilate <=> N-(5-Phospho-D-ribosyl)anthranilate. N-(5-Phospho-D-ribosyl)anthranilate + Diphosphate <=> Anthranilate + 5-Phospho-alpha-D-ribose 1-diphosphate (R01073, EC 2.4.2.18). Catalysed by anthranilate synthase/phosphoribosyltransferase: ECSE_1312.
3) N-(5-Phospho-D-ribosyl)anthranilate <=> 1-(2-Carboxyphenylamino)-1-deoxy-D-ribulose 5-phosphate (R03509, EC 5.3.1.24). Catalysed by indole-3-glycerol phosphate synthase / phosphoribosylanthranilate isomerase: ECSE_1311.
4) 1-(2-Carboxyphenylamino)-1-deoxy-D-ribulose 5-phosphate <=> Indoleglycerol phosphate. 1-(2-Carboxyphenylamino)-1-deoxy-D-ribulose 5-phosphate <=> Indoleglycerol phosphate + CO2 + H2O (R03508, EC 4.1.1.48). Catalysed by indole-3-glycerol phosphate synthase / phosphoribosylanthranilate isomerase: ECSE_1311.
5) Indoleglycerol phosphate <=> L-Tryptophan. L-Serine + Indoleglycerol phosphate <=> L-Tryptophan + D-Glyceraldehyde 3-phosphate + H2O (R02722, EC 4.2.1.20). Catalysed by tryptophan synthase alpha chain: ECSE_1309; tryptophan synthase beta chain: ECSE_1310.

De novo pyrimidine biosynthesis, glutamine (+ PRPP) => UMP (module M00051, complete in this genome)
1) L-Glutamine <=> Carbamoyl phosphate. 2 ATP + L-Glutamine + HCO3- + H2O <=> 2 ADP + Orthophosphate + L-Glutamate + Carbamoyl phosphate (R00575, EC 6.3.5.5). Catalysed by carbamoyl-phosphate synthase large subunit: ECSE_0033; carbamoyl-phosphate synthase small subunit: ECSE_0032.
2) Carbamoyl phosphate <=> N-Carbamoyl-L-aspartate. Carbamoyl phosphate + L-Aspartate <=> Orthophosphate + N-Carbamoyl-L-aspartate (R01397, EC 2.1.3.2). Catalysed by aspartate carbamoyltransferase catalytic subunit: ECSE_4552; aspartate carbamoyltransferase regulatory subunit: ECSE_4551.
3) N-Carbamoyl-L-aspartate <=> (S)-Dihydroorotate. (S)-Dihydroorotate + H2O <=> N-Carbamoyl-L-aspartate (R01993, EC 3.5.2.3). Catalysed by dihydroorotase: ECSE_1125.
4) (S)-Dihydroorotate <=> Orotate. (S)-Dihydroorotate + Quinone <=> Orotate + Hydroquinone (R01868, EC 1.3.5.2). Catalysed by dihydroorotate dehydrogenase: ECSE_1006.
5) Orotate + 5-Phospho-alpha-D-ribose 1-diphosphate <=> Orotidine 5'-phosphate. Orotidine 5'-phosphate + Diphosphate <=> Orotate + 5-Phospho-alpha-D-ribose 1-diphosphate (R01870, EC 2.4.2.10). Catalysed by orotate phosphoribosyltransferase: ECSE_3922.
6) Orotidine 5'-phosphate <=> UMP. Orotidine 5'-phosphate <=> UMP + CO2 (R00965, EC 4.1.1.23). Catalysed by orotidine-5'-phosphate decarboxylase: ECSE_1332.

Glyoxylate cycle (module M00012, complete in this genome)
1) Acetyl-CoA + Oxaloacetate <=> Citrate. Reaction R00351 (ECSE_0780, ECSE_0357), as in step 1 of module M00009.
2) Citrate <=> cis-Aconitate. Reaction R01325 (ECSE_0824, ECSE_1326, ECSE_0118), as in step 2 of module M00009.
3) cis-Aconitate <=> Isocitrate. Reaction R01900 (ECSE_0824, ECSE_1326, ECSE_0118), as in step 2 of module M00009.
4) Isocitrate <=> Glyoxylate. Isocitrate <=> Succinate + Glyoxylate (R00479, EC 4.1.3.1). Catalysed by isocitrate/methylisocitrate lyase: ECSE_4300.
5) Acetyl-CoA + Glyoxylate <=> (S)-Malate. (S)-Malate + CoA <=> Acetyl-CoA + H2O + Glyoxylate (R00472, EC 2.3.3.9). Catalysed by malate synthase: ECSE_3253, ECSE_4299.
6) (S)-Malate <=> Oxaloacetate. Reaction R00342 (ECSE_3515), as in step 10 of module M00009.

Und-P-alpha-L-Ara4N biosynthesis, UDP-Glc => UDP-L-Ara4FN => Und-P-alpha-L-Ara4N (module M00761, complete in this genome)
1) UDP-glucose <=> UDP-glucuronate. UDP-glucose + H2O + 2 NAD+ <=> UDP-glucuronate + 2 NADH + 2 H+ (R00286, EC 1.1.1.22). Catalysed by UDPglucose 6-dehydrogenase: ECSE_2302.
2) UDP-glucuronate <=> UDP-L-Ara4O. UDP-glucuronate + NAD+ <=> UDP-L-Ara4O + CO2 + NADH + H+ (R07658, EC 1.1.1.305). Catalysed by UDP-4-amino-4-deoxy-L-arabinose formyltransferase / UDP-glucuronic acid dehydrogenase (UDP-4-keto-hexauronic acid decarboxylating): ECSE_2514.
3) UDP-L-Ara4O <=> UDP-L-Ara4N. UDP-L-Ara4O + L-Glutamate <=> UDP-L-Ara4N + 2-Oxoglutarate (R07659, EC 2.6.1.87). Catalysed by UDP-4-amino-4-deoxy-L-arabinose-oxoglutarate aminotransferase: ECSE_2512.
4) UDP-L-Ara4N <=> UDP-L-Ara4FN. 10-Formyltetrahydrofolate + UDP-L-Ara4N <=> Tetrahydrofolate + UDP-L-Ara4FN (R07660, EC 2.1.2.13). Catalysed by UDP-4-amino-4-deoxy-L-arabinose formyltransferase / UDP-glucuronic acid dehydrogenase (UDP-4-keto-hexauronic acid decarboxylating): ECSE_2514.
5) UDP-L-Ara4FN <=> Undecaprenyl phosphate alpha-L-Ara4FN. UDP-L-Ara4FN + di-trans,poly-cis-Undecaprenyl phosphate <=> Undecaprenyl phosphate alpha-L-Ara4FN + UDP (R07661, EC 2.4.2.53). Catalysed by undecaprenyl-phosphate 4-deoxy-4-formamido-L-arabinose transferase: ECSE_2513.
6) Undecaprenyl phosphate alpha-L-Ara4FN <=> Undecaprenyl phosphate alpha-L-Ara4N. Undecaprenyl phosphate alpha-L-Ara4FN + H2O <=> Undecaprenyl phosphate alpha-L-Ara4N + Formate (R07662, EC 3.5.1.-). Catalysed by undecaprenyl phosphate-alpha-L-ara4FN deformylase: ECSE_2515.

Pyrimidine deoxyribonucleotide biosynthesis, UDP => dTTP (module M00938, complete in this genome)
1) UDP <=> dUDP. Reaction R02018 (ECSE_2495, ECSE_2928, ECSE_2496, ECSE_2929), as in step 7 of module M00053.
2) dUDP <=> dUTP. Reaction R02331 (ECSE_2804), as in step 8 of module M00053.
3) dUTP <=> dUMP. dUTP + H2O <=> dUMP + Diphosphate (R02100, EC 3.6.1.23). Catalysed by dUTP diphosphatase: ECSE_3920.
4) dUMP <=> dTMP. dUMP + 5,10-Methylenetetrahydrofolate <=> Dihydrofolate + dTMP (R02101, EC 2.1.1.45). Catalysed by thymidylate synthase: ECSE_3084.
5) dTMP <=> dTDP. ATP + dTMP <=> ADP + dTDP (R02094, EC 2.7.4.9). Catalysed by dTMP kinase: ECSE_1162.
6) dTDP <=> dTTP. ATP + dTDP <=> ADP + dTTP (R02093, EC 2.7.4.6). Catalysed by nucleoside-diphosphate kinase: ECSE_2804.

Adenine ribonucleotide degradation, AMP => Urate (module M00958, complete in this genome)
1) AMP <=> IMP. Reaction R00181. No gene is listed for this step.
2) IMP <=> Inosine. IMP + H2O <=> Inosine + Orthophosphate (R01126, EC 3.1.3.5, 3.1.3.-). Catalysed by 5'-nucleotidase: ECSE_0735; 5'/3'-nucleotidase: ECSE_2996; 5'-nucleotidase / UDP-sugar diphosphatase: ECSE_0505; GMP/IMP 5'-nucleotidase: ECSE_3661.
3) From the substrate of step 1: AMP <=> Adenosine. AMP + H2O <=> Adenosine + Orthophosphate (R00183, EC 3.1.3.5). Catalysed by 5'-nucleotidase: ECSE_0735; 5'/3'-nucleotidase: ECSE_2996; 5'-nucleotidase / UDP-sugar diphosphatase: ECSE_0505.
4) Adenosine <=> Inosine. Adenosine + H2O <=> Inosine + Ammonia (R01560, EC 3.5.4.4). Catalysed by adenosine deaminase: ECSE_1744; purine-nucleoside/S-methyl-5'-thioadenosine phosphorylase / adenosine deaminase: ECSE_2879.
5) Inosine <=> Hypoxanthine. Inosine + Orthophosphate <=> Hypoxanthine + alpha-D-Ribose 1-phosphate (R01863, EC 2.4.2.1). Catalysed by purine-nucleoside phosphorylase: ECSE_2697; purine-nucleoside phosphorylase: ECSE_4659; purine-nucleoside/S-methyl-5'-thioadenosine phosphorylase / adenosine deaminase: ECSE_2879; purine/pyrimidine-nucleoside phosphorylase: ECSE_0412.
6) Hypoxanthine <=> Xanthine. Hypoxanthine + NAD+ + H2O <=> Xanthine + NADH + H+ (R01768, EC 1.17.1.4). Catalysed by xanthine dehydrogenase molybdenum-binding subunit: ECSE_3130; xanthine dehydrogenase YagR molybdenum-binding subunit: ECSE_0302; xanthine dehydrogenase YagS FAD-binding subunit: ECSE_0303; xanthine dehydrogenase FAD-binding subunit: ECSE_3131; xanthine dehydrogenase iron-sulfur-binding subunit: ECSE_3132; xanthine dehydrogenase YagT iron-sulfur-binding subunit: ECSE_0304.
7) Xanthine <=> Urate. Xanthine + NAD+ + H2O <=> Urate + NADH + H+ (R02103, EC 1.17.1.4). Catalysed by xanthine dehydrogenase molybdenum-binding subunit: ECSE_3130; xanthine dehydrogenase YagR molybdenum-binding subunit: ECSE_0302; xanthine dehydrogenase YagS FAD-binding subunit: ECSE_0303; xanthine dehydrogenase FAD-binding subunit: ECSE_3131; xanthine dehydrogenase iron-sulfur-binding subunit: ECSE_3132; xanthine dehydrogenase YagT iron-sulfur-binding subunit: ECSE_0304.

Ornithine biosynthesis, glutamate => ornithine (module M00028, complete in this genome)
1) L-Glutamate <=> N-Acetyl-L-glutamate. Acetyl-CoA + L-Glutamate <=> CoA + N-Acetyl-L-glutamate (R00259, EC 2.3.1.1). Catalysed by amino-acid N-acetyltransferase: ECSE_3075.
2) N-Acetyl-L-glutamate <=> N-Acetyl-L-glutamate 5-phosphate. ATP + N-Acetyl-L-glutamate <=> ADP + N-Acetyl-L-glutamate 5-phosphate (R02649, EC 2.7.2.8). Catalysed by acetylglutamate kinase: ECSE_4252.
3) N-Acetyl-L-glutamate 5-phosphate <=> N-Acetyl-L-glutamate 5-semialdehyde. N-Acetyl-L-glutamate 5-semialdehyde + Orthophosphate + NADP+ <=> N-Acetyl-L-glutamate 5-phosphate + NADPH + H+ (R03443, EC 1.2.1.38). Catalysed by N-acetyl-gamma-glutamyl-phosphate reductase: ECSE_4251.
4) N-Acetyl-L-glutamate 5-semialdehyde <=> N-Acetylornithine. N-Acetylornithine + 2-Oxoglutarate <=> N-Acetyl-L-glutamate 5-semialdehyde + L-Glutamate (R02283, EC 2.6.1.11). Catalysed by acetylornithine/N-succinyldiaminopimelate aminotransferase: ECSE_3621.
5) N-Acetylornithine <=> L-Ornithine. N-Acetylornithine + H2O <=> Acetate + L-Ornithine (R00669, EC 3.5.1.16). Catalysed by acetylornithine deacetylase: ECSE_4250.

Guanine ribonucleotide biosynthesis, IMP => GDP,GTP (module M00050, complete in this genome)
1) IMP <=> Xanthosine 5'-phosphate. IMP + NAD+ + H2O <=> Xanthosine 5'-phosphate + NADH + H+ (R01130, EC 1.1.1.205). Catalysed by IMP dehydrogenase: ECSE_2794.
2) Xanthosine 5'-phosphate <=> GMP. ATP + Xanthosine 5'-phosphate + Ammonia <=> AMP + Diphosphate + GMP (R01230, EC 6.3.5.2). Catalysed by GMP synthase (glutamine-hydrolysing): ECSE_2793. Alternatively: ATP + Xanthosine 5'-phosphate + L-Glutamine + H2O <=> AMP + Diphosphate + GMP + L-Glutamate (R01231, EC 6.3.5.2). Catalysed by GMP synthase (glutamine-hydrolysing): ECSE_2793.
3) GMP <=> GDP. ATP + GMP <=> ADP + GDP (R00332, EC 2.7.4.8). Catalysed by guanylate kinase: ECSE_3930.
4) GDP <=> GTP. ATP + GDP <=> ADP + GTP (R00330, EC 2.7.4.6). Catalysed by nucleoside-diphosphate kinase: ECSE_2804.

Pyrimidine ribonucleotide biosynthesis, UMP => UDP/UTP,CDP/CTP (module M00052, complete in this genome)
1) UMP <=> UDP. ATP + UMP <=> ADP + UDP (R00158, EC 2.7.4.22). Catalysed by uridylate kinase: ECSE_0170.
2) UDP <=> UTP. ATP + UDP <=> ADP + UTP (R00156, EC 2.7.4.6). Catalysed by nucleoside-diphosphate kinase: ECSE_2804.
3) UTP <=> CTP. ATP + UTP + Ammonia <=> ADP + Orthophosphate + CTP (R00571, EC 6.3.4.2). Catalysed by CTP synthase: ECSE_3038. Alternatively: ATP + UTP + L-Glutamine + H2O <=> ADP + Orthophosphate + CTP + L-Glutamate (R00573, EC 6.3.4.2). Catalysed by CTP synthase: ECSE_3038.
4) CTP <=> CDP. ATP + CDP <=> ADP + CTP (R00570, EC 2.7.4.6). Catalysed by nucleoside-diphosphate kinase: ECSE_2804.

GABA biosynthesis, prokaryotes, putrescine => GABA (module M00136, complete in this genome)
1) Putrescine <=> gamma-L-Glutamylputrescine. ATP + L-Glutamate + Putrescine <=> ADP + Orthophosphate + gamma-L-Glutamylputrescine (R07414, EC 6.3.1.11). Catalysed by gamma-glutamylputrescine synthase: ECSE_1349.
2) gamma-L-Glutamylputrescine <=> gamma-Glutamyl-gamma-aminobutyraldehyde. gamma-L-Glutamylputrescine + H2O + Oxygen <=> gamma-Glutamyl-gamma-aminobutyraldehyde + Ammonia + Hydrogen peroxide (R07415, EC 1.4.3.-). Catalysed by gamma-glutamylputrescine oxidase: ECSE_1353.
3) gamma-Glutamyl-gamma-aminobutyraldehyde <=> 4-(L-gamma-Glutamylamino)butanoate. gamma-Glutamyl-gamma-aminobutyraldehyde + NAD+ + H2O <=> 4-(L-gamma-Glutamylamino)butanoate + NADH + H+ (R07417, EC 1.2.1.99). Catalysed by 4-(gamma-glutamylamino)butanal dehydrogenase: ECSE_1352. Alternatively: gamma-Glutamyl-gamma-aminobutyraldehyde + NADP+ + H2O <=> 4-(L-gamma-Glutamylamino)butanoate + NADPH + H+ (R07418, EC 1.2.1.99). Catalysed by 4-(gamma-glutamylamino)butanal dehydrogenase: ECSE_1352.
4) 4-(L-gamma-Glutamylamino)butanoate <=> 4-Aminobutanoate. 4-(L-gamma-Glutamylamino)butanoate + H2O <=> 4-Aminobutanoate + L-Glutamate (R07419, EC 3.5.1.94). Catalysed by gamma-glutamyl-gamma-aminobutyrate hydrolase: ECSE_1350.

Glucuronate degradation, glucuronate => pyruvate + glyceraldehyde-3P (module M00061, complete in this genome)
1) D-Glucuronate <=> D-Fructuronate (R01482, EC 5.3.1.12). Catalysed by glucuronate isomerase: ECSE_3373.
2) D-Fructuronate <=> D-Mannonate. D-Mannonate + NAD+ <=> D-Fructuronate + NADH + H+ (R02454, EC 1.1.1.57). Catalysed by fructuronate reductase: ECSE_1638, ECSE_4596.
3) D-Mannonate <=> 2-Dehydro-3-deoxy-D-gluconate. D-Mannonate <=> 2-Dehydro-3-deoxy-D-gluconate + H2O (R05606, EC 4.2.1.8). Catalysed by mannonate dehydratase: ECSE_4595; mannonate dehydratase: ECSE_1702, ECSE_4254.
4) 2-Dehydro-3-deoxy-D-gluconate <=> 2-Dehydro-3-deoxy-6-phospho-D-gluconate. ATP + 2-Dehydro-3-deoxy-D-gluconate <=> ADP + 2-Dehydro-3-deoxy-6-phospho-D-gluconate (R01541, EC 2.7.1.45). Catalysed by 2-dehydro-3-deoxygluconokinase: ECSE_3795.
5) 2-Dehydro-3-deoxy-6-phospho-D-gluconate <=> Pyruvate + D-Glyceraldehyde 3-phosphate. 2-Dehydro-3-deoxy-6-phospho-D-gluconate <=> D-Glyceraldehyde 3-phosphate + Pyruvate (R05605, EC 4.1.2.14). Catalysed by 2-dehydro-3-deoxyphosphogluconate aldolase / (4S)-4-hydroxy-2-oxoglutarate aldolase: ECSE_2025.

ADP-LDmanHep biosynthesis, sedoheptulose-7P => ADP-LDmanHep (module M00064, complete in this genome)
1) Sedoheptulose 7-phosphate <=> D-glycero-beta-D-manno-Heptose 7-phosphate (R05645, EC 5.3.1.28). Catalysed by D-sedoheptulose 7-phosphate isomerase: ECSE_0243.
2) D-glycero-beta-D-manno-Heptose 7-phosphate <=> D-glycero-beta-D-manno-Heptose 1,7-bisphosphate. ATP + D-glycero-beta-D-manno-Heptose 7-phosphate <=> ADP + D-glycero-beta-D-manno-Heptose 1,7-bisphosphate (R05646, EC 2.7.1.167). Catalysed by D-beta-D-heptose 7-phosphate kinase / D-beta-D-heptose 1-phosphate adenosyltransferase: ECSE_3332.
3) D-glycero-beta-D-manno-Heptose 1,7-bisphosphate <=> D-glycero-beta-D-manno-Heptose 1-phosphate. D-glycero-beta-D-manno-Heptose 1,7-bisphosphate + H2O <=> D-glycero-beta-D-manno-Heptose 1-phosphate + Orthophosphate (R05647, EC 3.1.3.82). Catalysed by D-glycero-D-manno-heptose 1,7-bisphosphate phosphatase: ECSE_0202.
4) D-glycero-beta-D-manno-Heptose 1-phosphate <=> ADP-D-glycero-beta-D-manno-heptose. ATP + D-glycero-beta-D-manno-Heptose 1-phosphate <=> Diphosphate + ADP-D-glycero-beta-D-manno-heptose (R05644, EC 2.7.7.70). Catalysed by D-beta-D-heptose 7-phosphate kinase / D-beta-D-heptose 1-phosphate adenosyltransferase: ECSE_3332.
5) ADP-D-glycero-beta-D-manno-heptose <=> ADP-L-glycero-beta-D-manno-heptose (R05176, EC 5.1.3.20). Catalysed by ADP-L-glycero-D-manno-heptose 6-epimerase: ECSE_3902.

NAD biosynthesis, aspartate => quinolinate => NAD (module M00115, complete in this genome)
1) L-Aspartate <=> Iminoaspartate. L-Aspartate + Oxygen <=> Iminoaspartate + Hydrogen peroxide (R00481, EC 1.4.3.16). Catalysed by L-aspartate oxidase: ECSE_2862.
2) Iminoaspartate <=> Quinolinate. Quinolinate + 2 H2O + Orthophosphate <=> Iminoaspartate + Glycerone phosphate (R04292, EC 2.5.1.72). Catalysed by quinolinate synthase: ECSE_0803.
3) Quinolinate <=> Nicotinate D-ribonucleotide. Nicotinate D-ribonucleotide + Diphosphate + CO2 <=> Quinolinate + 5-Phospho-alpha-D-ribose 1-diphosphate (R03348, EC 2.4.2.19). Catalysed by nicotinate-nucleotide pyrophosphorylase (carboxylating): ECSE_0109.
4) Nicotinate D-ribonucleotide <=> Deamino-NAD+. ATP + Nicotinate D-ribonucleotide <=> Diphosphate + Deamino-NAD+ (R03005, EC 2.7.7.1, 2.7.7.18). Catalysed by nicotinate-nucleotide adenylyltransferase: ECSE_0708; HTH-type transcriptional regulator, transcriptional repressor of NAD biosynthesis genes: ECSE_4665.
5) Deamino-NAD+ <=> NAD+. ATP + Deamino-NAD+ + Ammonia <=> AMP + Diphosphate + NAD+ (R00189, EC 6.3.1.5). Catalysed by NAD+ synthase: ECSE_1910.

Pantothenate biosynthesis, valine/L-aspartate => pantothenate (module M00119, complete in this genome)
1) L-Valine <=> 3-Methyl-2-oxobutanoic acid. Reaction R01214 (ECSE_4053), as in step 5 of module M00019.
2) 3-Methyl-2-oxobutanoic acid <=> 2-Dehydropantoate. 5,10-Methylenetetrahydrofolate + 3-Methyl-2-oxobutanoic acid + H2O <=> Tetrahydrofolate + 2-Dehydropantoate (R01226, EC 2.1.2.11). Catalysed by 3-methyl-2-oxobutanoate hydroxymethyltransferase: ECSE_0134.
3) 2-Dehydropantoate <=> (R)-Pantoate. (R)-Pantoate + NADP+ <=> 2-Dehydropantoate + NADPH + H+ (R02472, EC 1.1.1.169). Catalysed by 2-dehydropantoate 2-reductase: ECSE_0447.
4) New starting compound: L-Aspartate <=> beta-Alanine. L-Aspartate <=> beta-Alanine + CO2 (R00489, EC 4.1.1.11, 4.1.1.15). Catalysed by aspartate 1-decarboxylase: ECSE_0131; glutamate decarboxylase: ECSE_1583, ECSE_3786.
5) (R)-Pantoate + beta-Alanine <=> Pantothenate. ATP + (R)-Pantoate + beta-Alanine <=> AMP + Diphosphate + Pantothenate (R02473, EC 6.3.2.1). Catalysed by pantoate--beta-alanine ligase: ECSE_0133.

Coenzyme A biosynthesis, pantothenate => CoA (module M00120, complete in this genome)
1) Pantothenate <=> D-4'-Phosphopantothenate. ATP + Pantothenate <=> ADP + D-4'-Phosphopantothenate (R03018, EC 2.7.1.33). Catalysed by type I pantothenate kinase: ECSE_4265.
2) D-4'-Phosphopantothenate <=> (R)-4'-Phosphopantothenoyl-L-cysteine. CTP + D-4'-Phosphopantothenate + L-Cysteine <=> CMP + Diphosphate + (R)-4'-Phosphopantothenoyl-L-cysteine (R04231, EC 6.3.2.5). Catalysed by phosphopantothenoylcysteine decarboxylase / phosphopantothenate---cysteine ligase: ECSE_3919.
3) (R)-4'-Phosphopantothenoyl-L-cysteine <=> Pantetheine 4'-phosphate. (R)-4'-Phosphopantothenoyl-L-cysteine <=> Pantetheine 4'-phosphate + CO2 (R03269, EC 4.1.1.36). Catalysed by phosphopantothenoylcysteine decarboxylase / phosphopantothenate---cysteine ligase: ECSE_3919.
4) Pantetheine 4'-phosphate <=> Dephospho-CoA. ATP + Pantetheine 4'-phosphate <=> Diphosphate + Dephospho-CoA (R03035, EC 2.7.7.3). Catalysed by pantetheine-phosphate adenylyltransferase: ECSE_3914.
5) Dephospho-CoA <=> CoA. ATP + Dephospho-CoA <=> ADP + CoA (R00130, EC 2.7.1.24). Catalysed by dephospho-CoA kinase: ECSE_0104.

Biotin biosynthesis, pimeloyl-ACP/CoA => biotin (module M00123, complete in this genome)
1) Pimeloyl-[acyl-carrier protein] <=> 8-Amino-7-oxononanoate. Pimeloyl-[acyl-carrier protein] + L-Alanine <=> 8-Amino-7-oxononanoate + Acyl-carrier protein + CO2 (R10124, EC 2.3.1.47). Catalysed by 8-amino-7-oxononanoate synthase: ECSE_0829, ECSE_3263.
2) New starting compound: Pimeloyl-CoA <=> 8-Amino-7-oxononanoate. Pimeloyl-CoA + L-Alanine <=> 8-Amino-7-oxononanoate + CoA + CO2 (R03210, EC 2.3.1.47). Catalysed by 8-amino-7-oxononanoate synthase: ECSE_0829, ECSE_3263.
3) 8-Amino-7-oxononanoate <=> 7,8-Diaminononanoate. S-Adenosyl-L-methionine + 8-Amino-7-oxononanoate <=> S-Adenosyl-4-methylthio-2-oxobutanoate + 7,8-Diaminononanoate (R03231, EC 2.6.1.62). Catalysed by adenosylmethionine---8-amino-7-oxononanoate aminotransferase: ECSE_0827.
4) 7,8-Diaminononanoate <=> Dethiobiotin. ATP + 7,8-Diaminononanoate + CO2 <=> ADP + Orthophosphate + Dethiobiotin (R03182, EC 6.3.3.3). Catalysed by dethiobiotin synthetase: ECSE_0831, ECSE_1714.
5) Dethiobiotin <=> Biotin. Dethiobiotin + Sulfur donor + 2 S-Adenosyl-L-methionine + 2 e- + 2 H+ <=> Biotin + 2 L-Methionine + 2 5'-Deoxyadenosine (R01078, EC 2.8.1.6). Catalysed by biotin synthase: ECSE_0828.

Homoprotocatechuate degradation, homoprotocatechuate => 2-oxohept-3-enedioate (module M00533, complete in this genome)
1) 3,4-Dihydroxyphenylacetate <=> 2-Hydroxy-5-carboxymethylmuconate semialdehyde. 3,4-Dihydroxyphenylacetate + Oxygen <=> 2-Hydroxy-5-carboxymethylmuconate semialdehyde (R03303, EC 1.13.11.15). Catalysed by 3,4-dihydroxyphenylacetate 2,3-dioxygenase: ECSE_4627.
2) 2-Hydroxy-5-carboxymethylmuconate semialdehyde <=> 5-Carboxymethyl-2-hydroxymuconate. 2-Hydroxy-5-carboxymethylmuconate semialdehyde + NAD+ + H2O <=> 5-Carboxymethyl-2-hydroxymuconate + NADH + H+ (R04418, EC 1.2.1.60). Catalysed by 5-carboxymethyl-2-hydroxymuconic-semialdehyde dehydrogenase: ECSE_4628.
3) 5-Carboxymethyl-2-hydroxymuconate <=> 5-Carboxy-2-oxohept-3-enedioate (R04379, EC 5.3.3.10). Catalysed by 5-carboxymethyl-2-hydroxymuconate isomerase: ECSE_4626.
4) 5-Carboxy-2-oxohept-3-enedioate <=> 2-Hydroxyhepta-2,4-dienedioate. 5-Carboxy-2-oxohept-3-enedioate <=> 2-Hydroxyhepta-2,4-dienedioate + CO2 (R04380, EC 4.1.1.68). Catalysed by 5-oxopent-3-ene-1,2,5-tricarboxylate decarboxylase / 2-hydroxyhepta-2,4-diene-1,7-dioate isomerase: ECSE_4629.
5) 2-Hydroxyhepta-2,4-dienedioate <=> 2-Oxohept-3-enedioate. 2-Oxohept-3-enedioate <=> 2-Hydroxyhepta-2,4-dienedioate (R04134, EC 5.3.3.-). Catalysed by 5-oxopent-3-ene-1,2,5-tricarboxylate decarboxylase / 2-hydroxyhepta-2,4-diene-1,7-dioate isomerase: ECSE_4629.

Ascorbate degradation, ascorbate => D-xylulose-5P (module M00550, complete in this genome)
1) Ascorbate <=> L-Ascorbate 6-phosphate. Protein N(pi)-phospho-L-histidine + Ascorbate <=> Protein histidine + L-Ascorbate 6-phosphate (R07671, EC 2.7.1.194). Catalysed by ascorbate PTS system EIIA or EIIAB component: ECSE_4493; ascorbate PTS system EIIB component: ECSE_4492; ascorbate PTS system EIIC component: ECSE_4491.
2) L-Ascorbate 6-phosphate <=> 3-Dehydro-L-gulonate 6-phosphate. L-Ascorbate 6-phosphate + H2O <=> 3-Dehydro-L-gulonate 6-phosphate (R07677, EC 3.1.1.-). Catalysed by L-ascorbate 6-phosphate lactonase: ECSE_4490.
3) 3-Dehydro-L-gulonate 6-phosphate <=> L-Xylulose 5-phosphate. 3-Dehydro-L-gulonate 6-phosphate + H+ <=> L-Xylulose 5-phosphate + CO2 (R07125, EC 4.1.1.85). Catalysed by 3-dehydro-L-gulonate-6-phosphate decarboxylase: ECSE_3857, ECSE_4494.
4) L-Xylulose 5-phosphate <=> L-Ribulose 5-phosphate. L-Ribulose 5-phosphate <=> L-Xylulose 5-phosphate (R03244, EC 5.1.3.22). Catalysed by L-ribulose-5-phosphate 3-epimerase: ECSE_3858, ECSE_4495.
5) L-Ribulose 5-phosphate <=> D-Xylulose 5-phosphate (R05850, EC 5.1.3.4). Catalysed by L-ribulose-5-phosphate 4-epimerase: ECSE_0061, ECSE_3859, ECSE_4496.

Galactonate degradation, De Ley-Doudoroff pathway, galactonate => glycerate-3P (module M00552, complete in this genome)
1) D-Galactonate <=> 2-Dehydro-3-deoxy-D-galactonate. D-Galactonate <=> 2-Dehydro-3-deoxy-D-galactonate + H2O (R03033, EC 4.2.1.6). Catalysed by galactonate dehydratase: ECSE_3978.
2) 2-Dehydro-3-deoxy-D-galactonate <=> 2-Dehydro-3-deoxy-6-phospho-D-galactonate. ATP + 2-Dehydro-3-deoxy-D-galactonate <=> ADP + 2-Dehydro-3-deoxy-6-phospho-D-galactonate (R03387, EC 2.7.1.58). Catalysed by 2-dehydro-3-deoxygalactonokinase: ECSE_3980.
3) 2-Dehydro-3-deoxy-6-phospho-D-galactonate <=> D-Glyceraldehyde 3-phosphate. 2-Dehydro-3-deoxy-6-phospho-D-galactonate <=> Pyruvate + D-Glyceraldehyde 3-phosphate (R01064, EC 4.1.2.21). Catalysed by 2-dehydro-3-deoxyphosphogalactonate aldolase: ECSE_3979.
4) D-Glyceraldehyde 3-phosphate <=> 3-Phospho-D-glyceroyl phosphate. Reaction R01061 (ECSE_1499, ECSE_1950), as in step 6 of module M00001.
5) 3-Phospho-D-glyceroyl phosphate <=> 3-Phospho-D-glycerate. Reaction R01512 (ECSE_3190), as in step 7 of module M00001.

Dissimilatory nitrate reduction, nitrate => ammonia (module M00530, complete in this genome)
1) Nitrate <=> Nitrite. Nitrite + Acceptor + H2O <=> Nitrate + Reduced acceptor (R00798, EC 1.7.99.-). Catalysed by nitrate reductase / nitrite oxidoreductase, alpha subunit: ECSE_1278, ECSE_1557; nitrate reductase / nitrite oxidoreductase, beta subunit: ECSE_1279, ECSE_1556; nitrate reductase gamma subunit: ECSE_1281, ECSE_1554; nitrate reductase (cytochrome): ECSE_2474; nitrate reductase (cytochrome), electron transfer subunit: ECSE_2471. Alternatively: Nitrate + Hydroquinone <=> Nitrite + Quinone + H2O (R09497, EC 1.7.5.1). Catalysed by nitrate reductase / nitrite oxidoreductase, alpha subunit: ECSE_1278, ECSE_1557; nitrate reductase / nitrite oxidoreductase, beta subunit: ECSE_1279, ECSE_1556; nitrate reductase gamma subunit: ECSE_1281, ECSE_1554. Alternatively: 2 Ferrocytochrome + Nitrate <=> 2 Ferricytochrome + Nitrite + H2O (R03071, EC 1.9.6.1). Catalysed by nitrate reductase (cytochrome): ECSE_2474.
2) Nitrite <=> Ammonia. Ammonia + 3 NAD+ + 2 H2O <=> Nitrite + 3 NADH + 3 H+ (R00787, EC 1.7.1.15). Catalysed by nitrite reductase (NADH) large subunit: ECSE_3627; nitrite reductase (NADH) small subunit: ECSE_3628. Alternatively: Ammonia + 2 H2O + 6 Ferricytochrome c <=> Nitrite + 6 Ferrocytochrome c + 6 H+ (R05712, EC 1.7.2.2). Catalysed by nitrite reductase (cytochrome c-552): ECSE_4365.

Galacturonate degradation, bacteria, galacturonate => pyruvate + glyceraldehyde-3P (module M00631, complete in this genome)
1) D-Galacturonate <=> D-Tagaturonate (R01983, EC 5.3.1.12). Catalysed by glucuronate isomerase: ECSE_3373.
2) D-Tagaturonate <=> D-Altronate. D-Altronate + NAD+ <=> D-Tagaturonate + NADH + H+ (R02555, EC 1.1.1.58). Catalysed by tagaturonate reductase: ECSE_1611.
3) D-Altronate <=> 2-Dehydro-3-deoxy-D-gluconate. D-Altronate <=> 2-Dehydro-3-deoxy-D-gluconate + H2O (R01540, EC 4.2.1.7). Catalysed by altronate hydrolase: ECSE_3372.
4) 2-Dehydro-3-deoxy-D-gluconate <=> 2-Dehydro-3-deoxy-6-phospho-D-gluconate. Reaction R01541 (ECSE_3795), as in step 4 of module M00061.
5) 2-Dehydro-3-deoxy-6-phospho-D-gluconate <=> Pyruvate + D-Glyceraldehyde 3-phosphate. Reaction R05605 (ECSE_2025), as in step 5 of module M00061.

Arginine succinyltransferase pathway, arginine => glutamate (module M00879, complete in this genome)
1) L-Arginine <=> N2-Succinyl-L-arginine. Succinyl-CoA + L-Arginine <=> CoA + N2-Succinyl-L-arginine (R00832, EC 2.3.1.109). Catalysed by arginine N-succinyltransferase: ECSE_1917.
2) N2-Succinyl-L-arginine <=> N2-Succinyl-L-ornithine. N2-Succinyl-L-arginine + 2 H2O <=> N2-Succinyl-L-ornithine + CO2 + 2 Ammonia (R04189, EC 3.5.3.23). Catalysed by succinylarginine dihydrolase: ECSE_1915.
3) N2-Succinyl-L-ornithine <=> N-Succinyl-L-glutamate 5-semialdehyde. N2-Succinyl-L-ornithine + 2-Oxoglutarate <=> N-Succinyl-L-glutamate 5-semialdehyde + L-Glutamate (R04217, EC 2.6.1.81). Catalysed by succinylornithine aminotransferase: ECSE_1918.
4) N-Succinyl-L-glutamate 5-semialdehyde <=> N-Succinyl-L-glutamate. N-Succinyl-L-glutamate 5-semialdehyde + NAD+ + H2O <=> N-Succinyl-L-glutamate + NADH + H+ (R05049, EC 1.2.1.71). Catalysed by succinylglutamic semialdehyde dehydrogenase: ECSE_1916.
5) N-Succinyl-L-glutamate <=> L-Glutamate. N-Succinyl-L-glutamate + H2O <=> L-Glutamate + Succinate (R00411, EC 3.5.1.96). Catalysed by succinylglutamate desuccinylase: ECSE_1914.

Molybdenum cofactor biosynthesis, GTP => molybdenum cofactor (module M00880, complete in this genome)
1) GTP <=> (8S)-3',8-Cyclo-7,8-dihydroguanosine 5'-triphosphate. GTP + S-Adenosyl-L-methionine + Reduced acceptor <=> (8S)-3',8-Cyclo-7,8-dihydroguanosine 5'-triphosphate + 5'-Deoxyadenosine + L-Methionine + Acceptor (R09394, EC 4.1.99.22). Catalysed by GTP 3',8-cyclase: ECSE_0835.
2) (8S)-3',8-Cyclo-7,8-dihydroguanosine 5'-triphosphate <=> Precursor Z. (8S)-3',8-Cyclo-7,8-dihydroguanosine 5'-triphosphate + H2O <=> Precursor Z + Diphosphate (R11372, EC 4.6.1.17). Catalysed by cyclic pyranopterin monophosphate synthase: ECSE_0837.
3) Precursor Z <=> Molybdopterin. Precursor Z + 2 Thiocarboxy-[sulfur-carrier protein] <=> Molybdopterin + 2 Sulfur-carrier protein (R09395, EC 2.8.1.12). Catalysed by molybdopterin synthase catalytic subunit: ECSE_0839.
4) Molybdopterin <=> Adenylated molybdopterin. ATP + Molybdopterin <=> Diphosphate + Adenylated molybdopterin (R09726, EC 2.7.7.75). Catalysed by molybdopterin adenylyltransferase: ECSE_0836; molybdopterin adenylyltransferase: ECSE_0009.
